Transport, Inner Membrane in Desulfovibrio fairfieldensis
Subsystem of KBase model GCF_001553605.1, a genome-scale metabolic model of Desulfovibrio fairfieldensis. It holds 32 reactions and 33 genes.
The model file names no subsystems; reactions are grouped by the subsystem or pathway that their identifiers have in BiGG, VMH, KEGG or MetaCyc, so a group may be only a fragment of its pathway.

reaction | equation | compartment | EC | gene rule | PMID
rxn10147_c0: Cob(1)alamin transport via ABC system | H2O [cytosol] + ATP [cytosol] + Cbl [extracellular space] → ADP [cytosol] + Phosphate [cytosol] + H+ [cytosol] + Cbl [cytosol] | several | 3.6.3.33 | AXF13_RS08855 and AXF13_RS08845 and AXF13_RS08850 | -
rxn05569_c0: D-glucosamine transport via PEP:Pyr PTS | Phosphoenolpyruvate [cytosol] + GLUM [extracellular space] ⇌ Pyruvate [cytosol] + D-Glucosamine phosphate [cytosol] | several | - | AXF13_RS09785 | -
rxn05560_c0: D-fructose transport via PEP:Pyr PTS | Phosphoenolpyruvate [cytosol] + D-Fructose [extracellular space] ⇌ Pyruvate [cytosol] + D-fructose-1-phosphate [cytosol] | several | - | AXF13_RS09785 | -
rxn05617_c0: mannitol transport via PEP:Pyr PTS | Phosphoenolpyruvate [cytosol] + D-Mannitol [extracellular space] ⇌ Pyruvate [cytosol] + D-mannitol-1-phosphate [cytosol] | several | - | AXF13_RS09785 | -
rxn05607_c0: maltose transport via PEP:Pyr PTS | Phosphoenolpyruvate [cytosol] + Maltose [extracellular space] ⇌ Pyruvate [cytosol] + maltose-6-phosphate [cytosol] | several | - | AXF13_RS09785 | -
rxn05655_c0: sucrose transport via PEP:Pyr PTS | Phosphoenolpyruvate [cytosol] + Sucrose [extracellular space] ⇌ Pyruvate [cytosol] + 6-Phosphosucrose [cytosol] | several | - | AXF13_RS09785 | -
rxn05567_c0: Galactitol transport via PEP:Pyr PTS | Phosphoenolpyruvate [cytosol] + Dulcose [extracellular space] ⇌ Pyruvate [cytosol] + Galactitol 1-phosphate [cytosol] | several | - | AXF13_RS09785 | -
rxn05485_c0: N-Acetyl-D-glucosamine transport via PEP:Pyr PTS | Phosphoenolpyruvate [cytosol] + N-Acetyl-D-glucosamine [extracellular space] ⇌ Pyruvate [cytosol] + N-Acetyl-D-glucosamine 6-phosphate [cytosol] | several | - | AXF13_RS09785 | -
rxn05501_c0: arbutin transport via PEP:Pyr PTS | Phosphoenolpyruvate [cytosol] + Ursin [extracellular space] ⇌ Pyruvate [cytosol] + Arbutin-6P [cytosol] | several | - | AXF13_RS09785 | -
rxn10184_c0: D-sorbitol transport via PEP:Pyr PTS | Phosphoenolpyruvate [cytosol] + Sorbitol [extracellular space] ⇌ Pyruvate [cytosol] + Sorbitol 6-phosphate [cytosol] | several | - | AXF13_RS09785 | -
rxn05610_c0: D-mannose transport via PEP:Pyr PTS | Phosphoenolpyruvate [cytosol] + D-Mannose [extracellular space] ⇌ Pyruvate [cytosol] + D-mannose-6-phosphate [cytosol] | several | - | AXF13_RS09785 | -
rxn05226_c0: D-glucose transport via PEP:Pyr PTS | D-Glucose [extracellular space] + Phosphoenolpyruvate [cytosol] ⇌ Pyruvate [cytosol] + D-glucose-6-phosphate [cytosol] | several | - | AXF13_RS09785 | -
rxn02005_c0: trehalose transport via PEP:Pyr PTS | Phosphoenolpyruvate [cytosol] + TRHL [extracellular space] ⇌ Pyruvate [cytosol] + Trehalose 6-phosphate [cytosol] | several | - | AXF13_RS09785 | -
rxn05298_c0: Na+/glutamate symport | L-Glutamate [extracellular space] + Na+ [extracellular space] ⇌ L-Glutamate [cytosol] + Na+ [cytosol] | several | - | AXF13_RS11995 and AXF13_RS02185 | -
rxn05161_c0: nonpolar-amino-acid-transporting ATPase | H2O [cytosol] + ATP [cytosol] + L-Leucine [extracellular space] → ADP [cytosol] + Phosphate [cytosol] + H+ [cytosol] + L-Leucine [cytosol] | several | 3.6.3.22 | (AXF13_RS01330 and AXF13_RS08605 and AXF13_RS07610) or (AXF13_RS01310 and AXF13_RS08585 and AXF13_RS07630) or (AXF13_RS08595 and AXF13_RS07620 and AXF13_RS01320) or (AXF13_RS07615 and AXF13_RS08600 and AXF13_RS01325) or (AXF13_RS08590 and AXF13_RS07625 and AXF13_RS01315) | -
rxn10131_c0: arginine/ornithine antiporter | L-Arginine [extracellular space] + Ornithine [cytosol] ⇌ L-Arginine [cytosol] + Ornithine [extracellular space] | several | - | AXF13_RS06980 | -
rxn05219_c0: nonpolar-amino-acid-transporting ATPase | H2O [cytosol] + ATP [cytosol] + L-Methionine [extracellular space] → ADP [cytosol] + Phosphate [cytosol] + L-Methionine [cytosol] + H+ [cytosol] | several | 3.6.3.22 | AXF13_RS13365 and AXF13_RS13370 | -
rxn05552_c0: ethanesulfonate transport via ABC system | H2O [cytosol] + ATP [cytosol] + ethanesulfonate [extracellular space] → ADP [cytosol] + Phosphate [cytosol] + H+ [cytosol] + ethanesulfonate [cytosol] | several | - | AXF13_RS01060 and AXF13_RS12165 and AXF13_RS01500 | -
rxn05172_c0: ATP phosphohydrolase (taurine-importing) | H2O [cytosol] + ATP [cytosol] + Taurine [extracellular space] → ADP [cytosol] + Phosphate [cytosol] + H+ [cytosol] + Taurine [cytosol] | several | 3.6.3.36, 3.A.1.17.- | (AXF13_RS01060 and AXF13_RS12165 and AXF13_RS01500) or AXF13_RS03100 | -
rxn05183_c0: D-methionine transport via ABC system | H2O [cytosol] + ATP [cytosol] + D-Methionine [extracellular space] → ADP [cytosol] + Phosphate [cytosol] + H+ [cytosol] + D-Methionine [cytosol] | several | 7.4.2.j | AXF13_RS13365 and AXF13_RS13370 | -
rxn05173_c0: L-arabinose transport via ABC system | H2O [cytosol] + ATP [cytosol] + L-Arabinose [extracellular space] → ADP [cytosol] + Phosphate [cytosol] + H+ [cytosol] + L-Arabinose [cytosol] | several | - | AXF13_RS09710 | -
rxn05170_c0: Maltose-ABC transport | H2O [cytosol] + ATP [cytosol] + Maltose [extracellular space] → ADP [cytosol] + Phosphate [cytosol] + H+ [cytosol] + Maltose [cytosol] | several | 3.6.3.18, 3.6.3.19, 3.A.1.1.- | AXF13_RS09710 | -
rxn05594_c0: Isethionate transport via ABC system | H2O [cytosol] + ATP [cytosol] + Isethionate [extracellular space] → ADP [cytosol] + Phosphate [cytosol] + H+ [cytosol] + Isethionate [cytosol] | several | - | AXF13_RS01060 and AXF13_RS12165 and AXF13_RS01500 | -
rxn05512_c0: butanesulfonate transport via ABC system | H2O [cytosol] + ATP [cytosol] + butanesulfonate [extracellular space] → ADP [cytosol] + Phosphate [cytosol] + H+ [cytosol] + butanesulfonate [cytosol] | several | - | AXF13_RS01060 and AXF13_RS12165 and AXF13_RS01500 | -
rxn05181_c0: Glycine betaine transport via ABC system | H2O [cytosol] + ATP [cytosol] + BET [extracellular space] → ADP [cytosol] + Phosphate [cytosol] + H+ [cytosol] + BET [cytosol] | several | 3.A.1.12.- | AXF13_RS14345 or (AXF13_RS14335 and AXF13_RS14350 and AXF13_RS14340) | -
rxn05165_c0: nonpolar-amino-acid-transporting ATPase | H2O [cytosol] + ATP [cytosol] + L-Proline [extracellular space] → ADP [cytosol] + Phosphate [cytosol] + H+ [cytosol] + L-Proline [cytosol] | several | 3.6.3.22 | AXF13_RS14345 or (AXF13_RS14335 and AXF13_RS14350 and AXF13_RS14340) | -
rxn05656_c0: sulfoacetate transport via ABC system | H2O [cytosol] + ATP [cytosol] + Sulfoacetate [extracellular space] → ADP [cytosol] + Phosphate [cytosol] + H+ [cytosol] + Sulfoacetate [cytosol] | several | - | AXF13_RS01060 and AXF13_RS12165 and AXF13_RS01500 | -
rxn05179_c0: nonpolar-amino-acid-transporting ATPase | H2O [cytosol] + ATP [cytosol] + L-Isoleucine [extracellular space] → ADP [cytosol] + Phosphate [cytosol] + H+ [cytosol] + L-Isoleucine [cytosol] | several | 3.6.3.22 | (AXF13_RS01330 and AXF13_RS08605 and AXF13_RS07610) or (AXF13_RS01310 and AXF13_RS08585 and AXF13_RS07630) or (AXF13_RS08595 and AXF13_RS07620 and AXF13_RS01320) or (AXF13_RS07615 and AXF13_RS08600 and AXF13_RS01325) or (AXF13_RS08590 and AXF13_RS07625 and AXF13_RS01315) | -
rxn05621_c0: methanesulfonate transport via ABC system | H2O [cytosol] + ATP [cytosol] + methanesulfonate [extracellular space] → ADP [cytosol] + Phosphate [cytosol] + H+ [cytosol] + methanesulfonate [cytosol] | several | - | AXF13_RS01060 and AXF13_RS12165 and AXF13_RS01500 | -
rxn05168_c0: nonpolar-amino-acid-transporting ATPase | H2O [cytosol] + ATP [cytosol] + L-Valine [extracellular space] → ADP [cytosol] + Phosphate [cytosol] + H+ [cytosol] + L-Valine [cytosol] | several | 3.6.3.22 | (AXF13_RS01330 and AXF13_RS08605 and AXF13_RS07610) or (AXF13_RS01310 and AXF13_RS08585 and AXF13_RS07630) or (AXF13_RS07620 and AXF13_RS08595 and AXF13_RS01320) or (AXF13_RS01325 and AXF13_RS08600 and AXF13_RS07615) or (AXF13_RS08590 and AXF13_RS07625 and AXF13_RS01315) | -
rxn05147_c0: D-Glucose-ABC transport | H2O [cytosol] + ATP [cytosol] + D-Glucose [extracellular space] → ADP [cytosol] + Phosphate [cytosol] + D-Glucose [cytosol] + H+ [cytosol] | several | 7.5.2.- | AXF13_RS09710 | -
rxn05618_c0: manganese transport in via proton symport | Mn2+ [extracellular space] + H+ [extracellular space] → Mn2+ [cytosol] + H+ [cytosol] | several | 2.A.55.-.- | - | -

Genes: AXF13_RS08855, AXF13_RS08845, AXF13_RS08850, AXF13_RS09785, AXF13_RS11995, AXF13_RS02185, AXF13_RS01330, AXF13_RS08605, AXF13_RS07610, AXF13_RS01310, AXF13_RS08585, AXF13_RS07630, AXF13_RS08595, AXF13_RS07620, AXF13_RS01320, AXF13_RS07615, AXF13_RS08600, AXF13_RS01325, AXF13_RS08590, AXF13_RS07625, AXF13_RS01315, AXF13_RS06980, AXF13_RS13365, AXF13_RS13370, AXF13_RS01060, AXF13_RS12165, AXF13_RS01500, AXF13_RS03100, AXF13_RS09710, AXF13_RS14345, AXF13_RS14335, AXF13_RS14350, AXF13_RS14340